One subsystem of Path2Models BMID000000141366, a genome-scale metabolic model of Staphylococcus saprophyticus subsp. saprophyticus (strain ATCC 15305 / DSM 20229): 80 reactions and 59 genes.
The model assigns no subsystems; reactions are grouped by the KEGG pathway of their KEGG reaction, so a group may be only a fragment of its pathway. Arrows are two-way because the pipeline did not curate directions.

1. ATP:pyruvate 2-O-phosphotransferase, EC 2.7.1.40
   pyruvate + ATP <-> H(+) + ADP + phosphoenolpyruvate  (intracellular)
   Genes: pyk [SSP1069] or ndk [SSP1277]
   KEGG R00200

2. GTP:pyruvate 2-O-phosphotransferase, EC 2.7.1.40
   H(+) + pyruvate + GTP <-> H(+) + GDP(2-) + phosphoenolpyruvate  (intracellular)
   Genes: pyk [SSP1069] or ndk [SSP1277]
   KEGG R00430

3. 2'-Deoxyguanosine 5'-diphosphate:oxidized-thioredoxin 2'-oxidoreductase, EC 1.17.4.1
   thioredoxin + GDP(2-) <-> thioredoxin disulfide + H2O + dGDP  (intracellular)
   Genes: nrdF [SSP1985] or nrdE [SSP1986]
   KEGG R02019

4. ATP:dGMP phosphotransferase, EC 2.7.4.12, 2.7.4.8
   dGDP + ADP <-> ATP + dGMP(2-)  (intracellular)
   Genes: gmk [SSP1562]
   KEGG R02090

5. ATP:deoxyguanosine 5'-phosphotransferase, EC 2.7.1.113, 2.7.1.74
   H(+) + dGMP(2-) + ADP <-> ATP + 2'-deoxyguanosine  (intracellular)
   Genes: SSP_RS10785 [SSP2157] or SSP_RS10790 [SSP2158]
   KEGG R01967

6. Deoxyguanosine:orthophosphate ribosyltransferase, EC 2.4.2.1, 2.4.2.4
   guanine + 2-deoxy-alpha-D-ribose 1-phosphate(2-) <-> 2'-deoxyguanosine + phosphate  (intracellular)
   Genes: deoD [SSP0746]
   KEGG R01969

7. 2'-Deoxyguanosine 5'-monophosphate phosphohydrolase, EC 3.1.3.2, 3.1.3.31, 3.1.3.5, 3.1.3.6, 3.6.1.11
   H2O + dGMP(2-) <-> 2'-deoxyguanosine + phosphate  (intracellular)
   Genes: SSP_RS10790 [SSP2158]
   KEGG R01968

8. 2'-Deoxyguanosine 5'-triphosphate diphosphohydrolase, EC 3.5.4.25, 3.6.1.-, 3.6.1.19, 3.6.1.23, 3.6.1.55, 3.6.1.56
   H2O + dGTP(3-) <-> H(+) + diphosphate(3-) + dGMP(2-)  (intracellular)
   Genes: SSP_RS08285 [SSP1644]
   KEGG R01855

9. 5-phosphoribosylamine:diphosphate phospho-alpha-D-ribosyltransferase (glutamate-amidating), EC 2.4.2.14
   H2O + L-glutamine zwitterion + 5-phosphoribosyl diphosphate <-> diphosphate(3-) + 5-phosphonato-D-ribosylaminium(1-) + L-glutamate  (intracellular)
   Genes: purF [SSP1720]
   KEGG R01072

10. Xanthosine-5'-phosphate:L-glutamine amido-ligase (AMP-forming), EC 6.3.4.1, 6.3.5.2
   H2O + 5'-xanthylate(2-) + ATP + L-glutamine zwitterion <-> 2 H(+) + diphosphate(3-) + GMP(3-) + AMP + L-glutamate  (intracellular)
   Genes: guaA [SSP2322]
   KEGG R01231

11. 5'-Phosphoribosylformylglycinamide:L-glutamine amido-ligase (ADP-forming), EC 6.3.5.3
   H2O + ATP + L-glutamine zwitterion + N(2)-formyl-N(1)-(5-phospho-D-ribosyl)glycinamide(2-) <-> H(+) + 2-(Formamido)-N1-(5-prime-phosphoribosyl)acetamidine + ADP + L-glutamate + phosphate  (intracellular)
   Genes: purL [SSP1721] or purQ [SSP1722]
   KEGG R04463

12. 2-(Formamido)-N1-(5-phosphoribosyl)acetamidine cyclo-ligase (ADP-forming), EC 6.3.3.1
   H(+) + ATP + 2-(Formamido)-N1-(5-prime-phosphoribosyl)acetamidine <-> H(+) + 5-amino-1-(5-phosphonato-D-ribosyl)imidazol-3-ium + ADP + phosphate  (intracellular)
   Genes: purM [SSP1719]
   KEGG R04208

13. 5-amino-1-(5-phospho-D-ribosyl)imidazole:carbon-dioxide ligase (ADP-forming), EC 6.3.4.18
   2 H(+) + 5-carboxylatoamino-1-(5-O-phosphonato-D-ribosyl)imidazole(3-) + ADP + phosphate <-> ATP + 5-amino-1-(5-phosphonato-D-ribosyl)imidazol-3-ium + bicarbonate  (intracellular)
   Genes: purK [SSP1725]
   KEGG R07404

14. inosine-5'-phosphate:NADP+ oxidoreductase (aminating), EC 1.6.6.8, 1.7.1.7
   2 H(+) + GMP(3-) + NADPH <-> IMP(2-) + NH4(+) + NADP(+)  (intracellular)
   Genes: guaC [SSP1420]
   KEGG R01134

15. IMP:L-aspartate ligase (GDP-forming), EC 6.3.4.4
   H(+) + IMP(2-) + L-aspartate(1-) + GTP <-> 2 H(+) + GDP(2-) + N(6)-(1,2-dicarboxylatoethyl)-AMP(4-) + phosphate  (intracellular)
   Genes: SSP_RS00085 [SSP0017]
   KEGG R01135

16. N6-(1,2-dicarboxyethyl)AMP AMP-lyase (fumarate-forming), EC 4.3.2.2
   AMP + fumarate(2-) <-> N(6)-(1,2-dicarboxylatoethyl)-AMP(4-)  (intracellular)
   Genes: purB [SSP0882]
   KEGG R01083

17. ATP:GMP phosphotransferase, EC 2.7.4.8
   H(+) + GMP(3-) + ATP <-> GDP(2-) + ADP  (intracellular)
   Genes: gmk [SSP1562]
   KEGG R00332

18. polyribonucleotide:phosphate guanylyltransferase, EC 2.7.7.8
   A 3'-phosphopolynucleotide + phosphate <-> GDP(2-) + A 3'-phosphopolynucleotide  (intracellular)
   Genes: pnp [SSP1491]
   KEGG R00439

19. polyribonucleotide:phosphate adenylyltransferase, EC 2.7.7.8
   A 3'-phosphopolynucleotide + phosphate <-> A 3'-phosphopolynucleotide + ADP  (intracellular)
   Genes: pnp [SSP1491]
   KEGG R00437

20. ATP:polynucleotide adenylyltransferase, EC 2.7.7.19, 2.7.7.48, 2.7.7.6
   ATP + A 3'-phosphopolynucleotide <-> diphosphate(3-) + A 3'-phosphopolynucleotide  (intracellular)
   Genes: SSP_RS03355 [SSP0689] or rpoE [SSP0757] or rpoZ [SSP1561] or rpoC [SSP2212] or rpoB [SSP2213]
   KEGG R00435

21. GTP:RNA guanylyltransferase (DNA-directed), EC 2.7.7.48, 2.7.7.6
   A 3'-phosphopolynucleotide + GTP <-> diphosphate(3-) + A 3'-phosphopolynucleotide  (intracellular)
   Genes: SSP_RS03355 [SSP0689] or rpoE [SSP0757] or rpoZ [SSP1561] or rpoC [SSP2212] or rpoB [SSP2213]
   KEGG R00441

22. Deoxyadenosine 5'-triphosphate:DNA deoxynucleotidyltransferase (DNA-directed), EC 2.7.7.7
   diphosphate(3-) + DNA <-> dATP + DNA  (intracellular)
   Genes: dnaN [SSP0002] or SSP_RS04450 [SSP0897] or SSP_RS05450 [SSP1064] or polA [SSP1075] or holA [SSP1171] or SSP_RS07620 [SSP1504] or SSP_RS11435 [SSP2272] or dnaX [SSP2278]
   KEGG R00375

23. 2'-Deoxyadenosine 5'-triphosphate:oxydized-thioredoxin 2'-oxidoreductase, EC 1.17.4.2
   thioredoxin + ATP <-> thioredoxin disulfide + H2O + dATP  (intracellular)
   Genes: nrdD [SSP0144]
   KEGG R02014

24. ATP:dADP phosphotransferase, EC 2.7.4.6
   ATP + dADP <-> dATP + ADP  (intracellular)
   Genes: ndk [SSP1277] or pyk [SSP1069]
   KEGG R01137

25. dATP:pyruvate 2-O-phosphotransferase, EC 2.7.1.40
   pyruvate + dATP <-> H(+) + dADP + phosphoenolpyruvate  (intracellular)
   Genes: pyk [SSP1069] or ndk [SSP1277]
   KEGG R01138

26. 2'-Deoxyadenosine 5'-diphosphate:oxidized-thioredoxin 2'-oxidoreductase, EC 1.17.4.1
   thioredoxin + ADP <-> thioredoxin disulfide + H2O + dADP  (intracellular)
   Genes: nrdF [SSP1985] or nrdE [SSP1986]
   KEGG R02017

27. ATP:dAMP phosphotransferase, EC 2.7.4.11, 2.7.4.3
   dADP + ADP <-> ATP + dAMP  (intracellular)
   Genes: SSP_RS03330 [SSP0684]
   KEGG R01547

28. ATP:deoxyadenosine 5'-phosphotransferase, EC 2.7.1.74, 2.7.1.76
   H(+) + dAMP + ADP <-> ATP + 2'-deoxyadenosine  (intracellular)
   Genes: SSP_RS10790 [SSP2158]
   KEGG R02089

29. Deoxyadenosine aminohydrolase, EC 3.5.4.17, 3.5.4.4
   H(+) + H2O + 2'-deoxyadenosine <-> NH4(+) + 2'-deoxyinosine  (intracellular)
   Genes: add [SSP2398]
   KEGG R02556

30. Deoxyinosine:orthophosphate ribosyltransferase, EC 2.4.2.1, 2.4.2.4
   hypoxanthine + 2-deoxy-alpha-D-ribose 1-phosphate(2-) <-> phosphate + 2'-deoxyinosine  (intracellular)
   Genes: deoD [SSP0746]
   KEGG R02748

31. Adenosine aminohydrolase, EC 3.5.4.4
   H(+) + H2O + adenosine <-> NH4(+) + inosine  (intracellular)
   Genes: add [SSP2398]
   KEGG R01560

32. inosine:phosphate alpha-D-ribosyltransferase, EC 2.4.2.1, 2.4.2.15, 2.4.2.44
   hypoxanthine + alpha-D-ribose 1-phosphate(2-) <-> inosine + phosphate  (intracellular)
   Genes: deoD [SSP0746]
   KEGG R01863

33. Inosine ribohydrolase, EC 3.2.2.1, 3.2.2.2, 3.2.2.8
   H2O + inosine <-> hypoxanthine + beta-D-ribose  (intracellular)
   Genes: SSP_RS01030 [SSP0210] or rihC [SSP1735]
   KEGG R01770

34. Adenosine ribohydrolase, EC 3.2.2.1, 3.2.2.7, 3.2.2.8
   H2O + adenosine <-> adenine + beta-D-ribose  (intracellular)
   Genes: SSP_RS01030 [SSP0210] or rihC [SSP1735] or deoD [SSP0746]
   KEGG R01245

35. Guanosine ribohydrolase, EC 3.2.2.1, 3.2.2.2, 3.2.2.8
   H2O + guanosine <-> guanine + beta-D-ribose  (intracellular)
   Genes: SSP_RS01030 [SSP0210] or rihC [SSP1735]
   KEGG R01677

36. Xanthosine ribohydrolase, EC 3.2.2.1
   H2O + xanthosine <-> 9H-xanthine + beta-D-ribose  (intracellular)
   Genes: SSP_RS01030 [SSP0210] or rihC [SSP1735]
   KEGG R02143

37. Xanthosine:orthophosphate ribosyltransferase, EC 2.4.2.-, 2.4.2.1
   9H-xanthine + alpha-D-ribose 1-phosphate(2-) <-> xanthosine + phosphate  (intracellular)
   Genes: deoD [SSP0746]
   KEGG R02297

38. XMP:pyrophosphate phosphoribosyltransferase, EC 2.4.2.22, 2.4.2.8
   9H-xanthine + 5-phosphoribosyl diphosphate <-> diphosphate(3-) + 5'-xanthylate(2-)  (intracellular)
   Genes: hpt [SSP2246] or xpt [SSP2325]
   KEGG R02142

39. AMP:diphosphate phospho-D-ribosyltransferase, EC 2.4.2.7, 2.4.2.8
   adenine + 5-phosphoribosyl diphosphate <-> diphosphate(3-) + AMP  (intracellular)
   Genes: SSP_RS05740 [SSP1124]
   KEGG R00190

40. Xanthosine-5'-phosphate:ammonia ligase (AMP-forming), EC 6.3.4.1, 6.3.5.2
   2 H(+) + diphosphate(3-) + GMP(3-) + AMP <-> NH4(+) + 5'-xanthylate(2-) + ATP  (intracellular)
   Genes: guaA [SSP2322]
   KEGG R01230

41. Urea amidohydrolase, EC 3.5.1.5
   2 H(+) + urea + H2O <-> CO(2) + 2 NH4(+)  (intracellular)
   Genes: ureC [SSP0263] or SSP_RS01285 [SSP0264] or SSP_RS01290 [SSP0265]
   KEGG R00131

42. IMP:NAD+ oxidoreductase, EC 1.1.1.205
   H(+) + NADH(2-) + 5'-xanthylate(2-) <-> IMP(2-) + H2O + NAD(+)  (intracellular)
   Genes: guaB [SSP2323]
   KEGG R01130

43. IMP:diphosphate phospho-D-ribosyltransferase, EC 2.4.2.8
   hypoxanthine + 5-phosphoribosyl diphosphate <-> diphosphate(3-) + IMP(2-)  (intracellular)
   Genes: hpt [SSP2246]
   KEGG R01132

44. Inosine 5'-triphosphate pyrophosphohydrolase, EC 3.6.1.-, 3.6.1.19, 3.6.1.8
   H2O + ITP(3-) <-> H(+) + diphosphate(3-) + IMP(2-)  (intracellular)
   Genes: SSP_RS08285 [SSP1644]
   KEGG R00720

45. IMP 1,2-hydrolase (decyclizing), EC 2.1.2.3, 3.5.4.10
   IMP(2-) + H2O <-> 5-formamido-1-(5-phospho-D-ribosyl)imidazole-4-carboxamide(2-)  (intracellular)
   Genes: purH [SSP1717]
   KEGG R01127

46. 10-Formyltetrahydrofolate:5'-phosphoribosyl-5-amino-4-imidazolecarboxamide formyltransferase, EC 2.1.2.3
   10-formyltetrahydrofolate(2-) + 5-amino-1-(5-phospho-D-ribosyl)imidazole-4-carboxamide(2-) <-> 5-formamido-1-(5-phospho-D-ribosyl)imidazole-4-carboxamide(2-) + (6S)-5,6,7,8-tetrahydrofolate  (intracellular)
   Genes: purH [SSP1717] or SSP_RS05290 [SSP1031] or SSP1032 or purN [SSP1718]
   KEGG R04560

47. 5-formaminoimidazole-4-carboxamide-1-beta-D-ribofuranosyl 5'-monophosphate synthetase, EC 6.3.4.-
   ATP + 5-amino-1-(5-phospho-D-ribosyl)imidazole-4-carboxamide(2-) + formate <-> 5-formamido-1-(5-phospho-D-ribosyl)imidazole-4-carboxamide(2-) + ADP + phosphate  (intracellular)
   Genes: purH [SSP1717]
   KEGG R06975

48. 10-Formyltetrahydrofolate:5'-phosphoribosylglycinamide formyltransferase, EC 2.1.2.2
   H(+) + N(2)-formyl-N(1)-(5-phospho-D-ribosyl)glycinamide(2-) + (6S)-5,6,7,8-tetrahydrofolate <-> 10-formyltetrahydrofolate(2-) + N(1)-(5-phospho-D-ribosyl)glycinamide(1-)  (intracellular)
   Genes: purN [SSP1718] or SSP_RS05290 [SSP1031] or SSP1032 or purH [SSP1717]
   KEGG R04325

49. 5-Phospho-D-ribosylamine:glycine ligase (ADP-forming), EC 6.3.4.13
   H(+) + N(1)-(5-phospho-D-ribosyl)glycinamide(1-) + ADP + phosphate <-> glycine + ATP + 5-phosphonato-D-ribosylaminium(1-)  (intracellular)
   Genes: purD [SSP1716]
   KEGG R04144

50. 5'-Inosinate phosphoribohydrolase, EC 3.2.2.12
   hypoxanthine + D-ribose 5-phosphate <-> IMP(2-) + H2O  (intracellular)
   Genes: hpt [SSP2246]
   KEGG R01128

51. GMP:diphosphate 5-phospho-alpha-D-ribosyltransferase, EC 2.4.2.22, 2.4.2.7, 2.4.2.8
   guanine + 5-phosphoribosyl diphosphate <-> diphosphate(3-) + GMP(3-)  (intracellular)
   Genes: hpt [SSP2246] or xpt [SSP2325] or SSP_RS05740 [SSP1124]
   KEGG R01229

52. GTP diphosphohydrolase (diphosphate-forming), EC 3.5.4.25, 3.6.1.19, 3.6.1.55, 3.6.1.8, 3.6.1.9
   H2O + GTP <-> H(+) + diphosphate(3-) + GMP(3-)  (intracellular)
   Genes: SSP_RS08285 [SSP1644]
   KEGG R00426

53. Deoxyguanosine 5'-triphosphate:DNA deoxynucleotidyltransferase (DNA-directed), EC 2.7.7.7
   diphosphate(3-) + DNA <-> dGTP(3-) + DNA  (intracellular)
   Genes: dnaN [SSP0002] or SSP_RS04450 [SSP0897] or SSP_RS05450 [SSP1064] or polA [SSP1075] or holA [SSP1171] or SSP_RS07620 [SSP1504] or SSP_RS11435 [SSP2272] or dnaX [SSP2278]
   KEGG R00376

54. ATP:dGDP phosphotransferase, EC 2.7.4.6
   H(+) + ATP + dGDP <-> dGTP(3-) + ADP  (intracellular)
   Genes: ndk [SSP1277] or pyk [SSP1069]
   KEGG R01857

55. 2'-Deoxyguanosine 5'-triphosphate:oxydized-thioredoxin 2'-oxidoreductase, EC 1.17.4.2
   thioredoxin + GTP <-> thioredoxin disulfide + H2O + dGTP(3-)  (intracellular)
   Genes: nrdD [SSP0144]
   KEGG R02020

56. dGTP:pyruvate 2-O-phosphotransferase, EC 2.7.1.40
   pyruvate + dGTP(3-) <-> H(+) + dGDP + phosphoenolpyruvate  (intracellular)
   Genes: pyk [SSP1069] or ndk [SSP1277]
   KEGG R01858

57. ATP:sulfate adenylyltransferase, EC 2.7.7.4
   H(+) + ATP + sulfate <-> diphosphate(3-) + adenosine 5'-phosphosulfate  (intracellular)
   Genes: sat [SSP2402]
   KEGG R00529

58. ATP:adenylylsulfate 3'-phosphotransferase, EC 2.7.1.25
   H(+) + 3'-phosphoadenosine-5'-phosphosulfate + ADP <-> adenosine 5'-phosphosulfate + ATP  (intracellular)
   Genes: cysC [SSP2401]
   KEGG R00509

59. XTP pyrophosphohydrolase, EC 3.6.1.-, 3.6.1.19
   H(+) + diphosphate(3-) + 5'-xanthylate(2-) <-> XTP(3-) + H2O  (intracellular)
   Genes: SSP_RS08285 [SSP1644]
   KEGG R02720

60. 2'-Deoxyinosine-5'-triphosphate pyrophosphohydrolase, EC 3.6.1.-, 3.6.1.19
   dITP + H2O <-> H(+) + diphosphate(3-) + dIMP  (intracellular)
   Genes: SSP_RS08285 [SSP1644]
   KEGG R03531

61. 1-(5'-Phosphoribosyl)-5-amino-4-imidazolecarboxamide:pyrophosphate phosphoribosyltransferase, EC 2.4.2.7
   5-phosphoribosyl diphosphate + 5-amino-4-imidazolecarboxyamide <-> diphosphate(3-) + 5-amino-1-(5-phospho-D-ribosyl)imidazole-4-carboxamide(2-)  (intracellular)
   Genes: SSP_RS05740 [SSP1124]
   KEGG R04378

62. 1-(5'-Phosphoribosyl)-5-amino-4-(N-succinocarboxamide)-imidazole AMP-lyase, EC 4.3.2.2
   (2S)-2-[5-amino-1-(5-O-phosphonato-beta-D-ribosyl)imidazole-4-carboxamido]succinate <-> 5-amino-1-(5-phospho-D-ribosyl)imidazole-4-carboxamide(2-) + fumarate(2-)  (intracellular)
   Genes: purB [SSP0882]
   KEGG R04559

63. guanosine:phosphate alpha-D-ribosyltransferase, EC 2.4.2.1, 2.4.2.15
   guanine + alpha-D-ribose 1-phosphate(2-) <-> guanosine + phosphate  (intracellular)
   Genes: deoD [SSP0746]
   KEGG R02147

64. Adenosine:phosphate alpha-D-ribosyltransferase, EC 2.4.2.1, 2.4.2.28
   adenosine + phosphate <-> adenine + alpha-D-ribose 1-phosphate(2-)  (intracellular)
   Genes: deoD [SSP0746] or SSP_RS01030 [SSP0210] or rihC [SSP1735]
   KEGG R01561

65. Deoxyadenosine:orthophosphate ribosyltransferase, EC 2.4.2.1, 2.4.2.4
   adenine + 2-deoxy-alpha-D-ribose 1-phosphate(2-) <-> 2'-deoxyadenosine + phosphate  (intracellular)
   Genes: deoD [SSP0746]
   KEGG R02557

66. 2'-Deoxyadenosine 5'-monophosphate phosphohydrolase, EC 3.1.3.5
   H2O + dAMP <-> 2'-deoxyadenosine + phosphate  (intracellular)
   Genes: SSP_RS10790 [SSP2158]
   KEGG R02088

67. D-Ribose 1,5-phosphomutase, EC 5.4.2.2, 5.4.2.7
   alpha-D-ribose 1-phosphate(2-) <-> D-ribose 5-phosphate  (intracellular)
   Genes: deoB [SSP0749] or SSP_RS08730 [SSP1737]
   KEGG R01057

68. ATP:D-ribose-5-phosphate diphosphotransferase, EC 2.7.6.1
   H(+) + AMP + 5-phosphoribosyl diphosphate <-> ATP + D-ribose 5-phosphate  (intracellular)
   Genes: SSP_RS11355 [SSP2256]
   KEGG R01049

69. ADP-ribose ribophosphohydrolase, EC 3.6.1.-, 3.6.1.13, 3.6.1.21, 3.6.1.53
   H2O + ADP-D-ribose <-> 2 H(+) + AMP + D-ribose 5-phosphate  (intracellular)
   Genes: SSP_RS06380 [SSP1253]
   KEGG R01054

70. ATP:GDP phosphotransferase, EC 2.7.4.6, 2.7.4.8
   H(+) + GTP + ADP <-> ATP + GDP(2-)  (intracellular)
   Genes: ndk [SSP1277] or pyk [SSP1069]
   KEGG R00330

71. 1-(5-Phosphoribosyl)-5-amino-4-carboxyimidazole:L-aspartate ligase (ADP-forming), EC 6.3.2.6
   H(+) + (2S)-2-[5-amino-1-(5-O-phosphonato-beta-D-ribosyl)imidazole-4-carboxamido]succinate + ADP + phosphate <-> ATP + L-aspartate(1-) + 5-amino-1-(5-phosphonato-D-ribosyl)imidazole-4-carboxylate  (intracellular)
   Genes: purC [SSP1724]
   KEGG R04591

72. 5-carboxyamino-1-(5-phospho-D-ribosyl)imidazole carboxymutase, EC 5.4.99.18
   5-amino-1-(5-phosphonato-D-ribosyl)imidazole-4-carboxylate <-> 5-carboxylatoamino-1-(5-O-phosphonato-D-ribosyl)imidazole(3-)  (intracellular)
   Genes: purE [SSP1726]
   KEGG R07405

73. ATP:ADP phosphatransferase, EC 2.4.2.12, 2.7.4.6, 3.6.4.10
   ATP + ADP <-> ATP + ADP  (intracellular)
   Genes: ndk [SSP1277] or pyk [SSP1069]
   KEGG R00124

74. ATP:AMP phosphotransferase, EC 2.7.4.3
   AMP + ATP <-> 2 ADP  (intracellular)
   Genes: SSP_RS03330 [SSP0684]
   KEGG R00127

75. ATP:IDP phosphotransferase, EC 2.7.4.6
   H(+) + ATP + IDP <-> ITP(3-) + ADP  (intracellular)
   Genes: ndk [SSP1277]
   KEGG R00722

76. guanosine 3'-diphosphate 5'-triphosphate 5'-phosphohydrolase, EC 3.6.1.11, 3.6.1.40
   2 H(+) + guanosine 3',5'-bis(diphosphate) + phosphate <-> H(+) + guanosine 3'-diphosphate 5'-triphosphate + H2O  (intracellular)
   Genes: ppx [SSP0434]
   KEGG R03409

77. ATP:GTP 3'-diphosphotransferase, EC 2.7.6.5
   H(+) + AMP + guanosine 3'-diphosphate 5'-triphosphate <-> ATP + GTP  (intracellular)
   Genes: SSP_RS05745 [SSP1125]
   KEGG R00429

78. ATP:dIDP phosphotransferase, EC 2.7.4.6
   dIDP + ATP <-> dITP + ADP  (intracellular)
   Genes: ndk [SSP1277]
   KEGG R03530

79. ATP:adenosine 5'-phosphotransferase, EC 2.7.1.20, 2.7.1.74
   H(+) + AMP + ADP <-> adenosine + ATP  (intracellular)
   Genes: SSP_RS10790 [SSP2158]
   KEGG R00185

80. Adenosine 5'-monophosphate phosphohydrolase, EC 3.1.3.1, 3.1.3.2, 3.1.3.31, 3.1.3.5, 3.1.3.6, 3.6.1.11, 3.6.1.5, 3.6.1.9
   adenosine + phosphate <-> AMP + H2O  (intracellular)
   Genes: SSP_RS10790 [SSP2158]
   KEGG R00183

Subsystem: Purine metabolism